AGORA2 Klebsiella pneumoniae subsp pneumoniae 1084: Fluorobenzoate degradation
Organism: Klebsiella pneumoniae subsp pneumoniae 1084
5 reactions and 3 genes.
Reactions are grouped by the subsystem they have in other AGORA2 strains.

1. 3-fluorocyclohexadiene-cis,cis-1,2-diol-1-carboxylate:NAD+oxidoreductase (decarboxylating)
   3-Fluorocyclohexadiene-cis,cis-1,2-diol-1-carboxylate + NAD+ → 3-Fluorocatechol + CO2 + NADH  (cytoplasm)
   Genes: WP_014907940.1

2. 3-fluorocatechol:oxygen 1,2-oxidoreductase
   3-Fluorocatechol + O2 ⇌ 2-Fluoro-cis,cis-muconate + 2 H+  (cytoplasm)
   Genes: WP_014907526.1 or A79E_RS12175

3. 4-fluorocyclohexadiene-cis,cis-1,2-diol-1-carboxylate:NAD+oxidoreductase (decarboxylating)
   4-Fluorocyclohexadiene-cis,cis-1,2-diol-1-carboxylate + NAD+ ⇌ 4-Fluorocatechol + CO2 + NADH  (cytoplasm)
   Genes: WP_014907940.1

4. 4-fluorocatechol:oxygen 1,2-oxidoreductase
   4-Fluorocatechol + O2 ⇌ 3-Fluoro-cis,cis-muconate + 2 H+  (cytoplasm)
   Genes: WP_014907526.1 or A79E_RS12175

5. 5-Fluorocyclohexadiene-cis,cis-1,2-diol-1-carboxylate:NAD+oxidoreductase (decarboxylating)
   5-Fluorocyclohexadiene-cis,cis-1,2-diol-1-carboxylate + NAD+ ⇌ 4-Fluorocatechol + CO2 + NADH  (cytoplasm)
   Genes: WP_014907940.1